Anaplerotic Reactions in an organism or community that the file does not name
Subsystem of E. coli iJR904 (bioasp/meneco-pp), a genome-scale metabolic model of an organism or community that the file does not name. It holds 3 reactions.
The model file names no subsystems; reactions are grouped by the subsystem or pathway that their identifiers have in BiGG, VMH, KEGG or MetaCyc, so a group may be only a fragment of its pathway.

- Isocitrate → Succinate + Glyoxylate in the cytosol. Isocitrate lyase (EC 4.1.3.1), no gene assigned.
- H2O + Diphosphate → H+ + 2 Phosphate in the cytosol. Inorganic diphosphatase (EC 3.6.1.1), no gene assigned.
- H2O + Inorganic triphosphate → H+ + Diphosphate + Phosphate in the cytosol. Inorganic triphosphatase (EC 3.6.1.25), no gene assigned.